Path2Models BMID000000140356: Cyanoamino acid metabolism
Organism: Azospirillum lipoferum (strain 4B)
10 reactions and 24 genes.
The model assigns no subsystems; reactions are grouped by the KEGG pathway of their KEGG reaction, so a group may be only a fragment of its pathway. Arrows are two-way because the pipeline did not curate directions.

- (6R)-5,10-methylenetetrahydrofolate + H2O + glycine <=> L-serine + (6S)-5,6,7,8-tetrahydrofolate in the intracellular. 5,10-Methylenetetrahydrofolate:glycine hydroxymethyltransferase (EC 2.1.2.1), encoded by AZOLI_0862 or AZOLI_p10855 or AZOLI_1252 or MetaCyc_GJAA_3699_MONOMER or MetaCyc_GJAA_800_MONOMER. KEGG R00945.
- H2O + gamma-Glutamyl-beta-cyanoalanine <=> H(+) + 3-cyano-L-alaninate + L-glutamate in the intracellular. (5-Glutamyl)-peptide:amino-acid 5-glutamyltransferase (EC 2.3.2.2), encoded by AZOLI_2451 or AZOLI_p40429. KEGG R03970.
- H2O + gamma-glutamyl-beta-aminopropiononitrile <=> β-aminopropionitrile + L-glutamate in the intracellular. gamma-Glutamyl-beta-aminopropiononitrile amidohydrolase (EC 2.3.2.2), encoded by AZOLI_2451 or AZOLI_p40429. KEGG R03971.
- H2O + linamarin <=> beta-D-glucose + 2-hydroxy-2-methylpropanenitrile in the intracellular. RXN-5341.c (EC 3.2.1.21), encoded by AZOLI_p30407 or AZOLI_p40351 or MetaCyc_GJAA_5969_MONOMER or MetaCyc_GJAA_5990_MONOMER or MetaCyc_GJAA_5410_MONOMER or MetaCyc_GJAA_4899_MONOMER. KEGG R10040.
- beta-D-glucose + (2R)-2-hydroxy-2-methylbutanenitrile <=> lotaustralin + H2O in the intracellular. RXN-9674.c (EC 3.2.1.21), encoded by AZOLI_p30407 or AZOLI_p40351 or MetaCyc_GJAA_5969_MONOMER or MetaCyc_GJAA_5990_MONOMER or MetaCyc_GJAA_5410_MONOMER or MetaCyc_GJAA_4899_MONOMER. KEGG R10039.
- H2O + dhurrin <=> beta-D-glucose + (S)-4-hydroxymandelonitrile in the intracellular. RXN-9588.c (EC 3.2.1.-, 3.2.1.21), encoded by AZOLI_p30407 or AZOLI_p40351. KEGG R10035.
- H2O + (R)-amygdalin <=> (R)-prunasin + D-glucopyranose in the intracellular. amygdalin beta-glucosidase (EC 3.2.1.117, 3.2.1.21), encoded by AZOLI_p30407 or AZOLI_p40351. KEGG R02985.
- H2O + (R)-prunasin <=> mandelonitrile + D-glucopyranose in the intracellular. (R)-Prunasin beta-D-glucohydrolase (EC 3.2.1.118, 3.2.1.21), encoded by AZOLI_p30407 or AZOLI_p40351. KEGG R02558.
- NH4(+) + L-aspartate(1-) <=> L-asparagine zwitterion + H2O in the intracellular. L-Asparagine amidohydrolase (EC 3.5.1.1, 3.5.1.38, 3.5.5.4), encoded by AZOLI_0116 or AZOLI_p20471 or AZOLI_p10550 or AZOLI_p20358 or AZOLI_p60244 or MetaCyc_GJAA_4260_MONOMER or MetaCyc_GJAA_106_MONOMER or MetaCyc_GJAA_2647_MONOMER. KEGG R00485.
- H(+) + diphosphate(3-) + AMP + L-asparagine zwitterion <=> NH4(+) + ATP + L-aspartate(1-) in the intracellular. L-aspartate:ammonia ligase (AMP-forming) (EC 6.3.1.1, 6.3.5.4), encoded by AZOLI_0116 or AZOLI_p10550 or AZOLI_p20358 or AZOLI_p20471 or AZOLI_p60244 or MetaCyc_GJAA_6334_MONOMER or MetaCyc_GJAA_4164_MONOMER or MetaCyc_GJAA_3431_MONOMER. KEGG R00483.